Vitamin B2 metabolism in Bacillus cereus VDM053
Subsystem of AGORA2 Bacillus cereus VDM053, a genome-scale metabolic model of Bacillus cereus VDM053, version 2.01. It holds 13 reactions and 17 genes.

- D-ribulose 5-phosphate(2-) → 3,4-dihydroxy-2-butanone 4-phosphate + Formate + H+ in the cytosol. 3,4-Dihydroxy-2-butanone-4-phosphate synthase (EC 4.1.99.12), encoded by 1053249.3.4445_6.peg. MetaNetX MNXR26412.
- 4-(1-D-Ribitylamino)-5-aminouracil + 3,4-dihydroxy-2-butanone 4-phosphate → 6,7-Dimethyl-8-(1-D-ribityl)lumazine + 2 H2O + phosphate in the cytosol. riboflavin synthase (EC 2.5.1.9), encoded by 1053249.3.4446_8.peg. MetaNetX MNXR82301.
- 2 6,7-Dimethyl-8-(1-D-ribityl)lumazine → 4-(1-D-Ribitylamino)-5-aminouracil + Riboflavin in the cytosol. riboflavin synthase (EC 2.5.1.9), encoded by 1053249.3.4444_10.peg. MetaNetX MNXR84099.
- ATP + Riboflavin → ADP + FMN + H+ in the cytosol. Riboflavin Kinase (EC 2.7.1.26), encoded by 1053249.3."2263_17_19.peg or 1053249.3.4133_17_19".peg. KEGG R00549; MetaNetX MNXR103429.
- ATP + FMN + H+ → FAD + Diphosphate in the cytosol. FMN Adenylyltransferase (EC 2.7.7.2), encoded by 1053249.3."2263_17_19.peg or 1053249.3.4133_17_19".peg. Rhea 17240; KEGG R00161; MetaNetX MNXR95501.
- 2,5-Diamino-6-(ribosylamino)-4-(3H)-pyrimidinone 5-phosphate + H2O + H+ → 5-Amino-6-(5-phosphoribosylamino)uracil + Ammonium in the cytosol. diaminohydroxyphosphoribosylaminopryrimidine deaminase (25drapp) (EC 3.5.4.26), encoded by 1053249.3.4443_2_5.peg.
- 5-Amino-6-(5-phosphoribosylamino)uracil + H+ + NADPH → 5-Amino-6-(5-phosphoribitylamino)uracil + NADP+ in the cytosol. 5-amino-6-(5-phosphoribosylamino)uracil reductase (EC 1.1.1.193), encoded by 1053249.3.4443_2_5.peg. MetaNetX MNXR745.
- 5-Amino-6-(5-phosphoribitylamino)uracil + H2O → 4-(1-D-Ribitylamino)-5-aminouracil + phosphate in the cytosol. pyrimidine phosphatase (EC 3.1.3.-), no gene assigned. MetaNetX MNXR4352.
- 4 Fe2+ + 4 H+ + O2 → 4 Fe3+ + 2 H2O in the cytosol. Ferroxidase (EC 1.16.3.1), encoded by IKQ_RS28340 or IKQ_RS11100. MetaNetX MNXR2250.
- GTP + 3 H2O → 2,5-Diamino-6-hydroxy-4-(5-phosphoribosylamino)-pyrimidine + Formate + 2 H+ + Diphosphate in the cytosol. GTP cyclohydrolase II (EC 3.5.4.25), encoded by 1053249.3.4445_6.peg. MetaNetX MNXR2835.
- 2,5-Diamino-6-hydroxy-4-(5-phosphoribosylamino)-pyrimidine + H2O + H+ → 5-Amino-6-(5-phosphoribosylamino)uracil + Ammonium in the cytosol. diaminohydroxyphosphoribosylaminopyrimidine deaminase (EC 3.5.4.26), encoded by IKQ_RS21850 and IKQ_RS21850. MetaNetX MNXR82287.
- ATP + GTP → AMP + Guanosine 3-diphosphate 5-triphosphate + H+ in the cytosol. GTP diphosphokinase (EC 2.7.6.5), encoded by IKQ_RS23305 or (WP_000456231.1 or IKQ_RS23000 or IKQ_RS07240 or WP_001262798.1 or WP_001081481.1). MetaNetX MNXR69192.
- H2O + NMN → phosphate + N-Ribosylnicotinamide in the cytosol. 5-Nucleotidase (dTMP) (EC 3.1.3.35, 3.1.3.5, 3.1.3.89), encoded by IKQ_RS16725 or IKQ_RS21800. MetaNetX MNXR15016.

Genes: 1053249.3.4443_2_5.peg, 1053249.3.4445_6.peg, IKQ_RS21850, IKQ_RS28340, IKQ_RS11100, 1053249.3."2263_17_19.peg, 1053249.3.4133_17_19".peg, IKQ_RS23305, WP_000456231.1, IKQ_RS23000, IKQ_RS07240, WP_001262798.1, WP_001081481.1, IKQ_RS16725, IKQ_RS21800, 1053249.3.4446_8.peg, 1053249.3.4444_10.peg